NADH to cytochrome bd oxidase electron transfer II in Brevundimonas naejangsanensis
Subsystem of Brevundimonas-naejangsanensis (paromita98/RECONSTRUCTION-OF-GENOME-SCALE-METABOLIC-MODEL), a genome-scale metabolic model of Brevundimonas naejangsanensis. It holds 3 reactions and 5 genes.

1. NADH:ubiquinone oxidoreductase (rxn06108_c0), EC 1.6.5.9
   H+ + NADH + Q → NAD + QH2  (cytosol)
   Genes: NZ_CP032707_1_2890035_2888701 and NZ_CP032707_1_2895007_2894015 and NZ_CP032707_1_2898381_2897185

2. cytochrome oxidase bd (ubiquinol-8: 2 protons) (periplasm) (rxn08288_c0), EC 7.1.1.7, 1.10.3.14
   2 H+ [cytosol] + 0.5 O2 [cytosol] + Ubiquinol-8 [cytosol] → H2O [cytosol] + 2 H+ [extracellular space] + Ubiquinone-8 [cytosol]
   Genes: NZ_CP032707_1_2098841_2100388 and NZ_CP032707_1_2100436_2101557

3. ubiquinol oxidase (rxn12494_c0), EC 7.1.1.7, 1.10.3.14
   4 H+ [cytosol] + O2 [cytosol] + 2 Ubiquinol-8 [cytosol] → 2 H2O [cytosol] + 4 H+ [extracellular space] + 2 Ubiquinone-8 [cytosol]
   Genes: NZ_CP032707_1_2098841_2100388 and NZ_CP032707_1_2100436_2101557

Genes: NZ_CP032707_1_2890035_2888701, NZ_CP032707_1_2895007_2894015, NZ_CP032707_1_2898381_2897185, NZ_CP032707_1_2098841_2100388, NZ_CP032707_1_2100436_2101557